bin20.mdl (vicru93/Community-scale-metabolic-modelling-in-AD): Methane metabolism
Organism: an organism or community that the file does not name
4 reactions and 8 genes.
The model file names no subsystems; reactions are grouped by the subsystem or pathway that their identifiers have in BiGG, VMH, KEGG or MetaCyc, so a group may be only a fragment of its pathway.

reaction | equation | compartment | EC | gene rule | PMID
S-(hydroxymethyl)glutathione synthase | GSH + Formaldehyde <-> S-(Hydroxymethyl)glutathione | cytosol | 4.4.1.22 | - | -
ATP:D-fructose-6-phosphate 1-phosphotransferase | ATP + D-fructose-6-phosphate -> ADP + H+ + D-fructose-1,6-bisphosphate | cytosol | 2.7.1.11 | bin20.fa_assembly.RAST.CDS.1225 and bin20.fa_assembly.RAST.CDS.1892_mRNA and bin20.fa_assembly.RAST.CDS.1225_mRNA and bin20.fa_assembly.RAST.CDS.1892 | -
D-Fructose-1,6-bisphosphate 1-phosphohydrolase | H2O + D-fructose-1,6-bisphosphate -> Phosphate + D-fructose-6-phosphate | cytosol | 3.1.3.11 | bin20.fa_assembly.RAST.CDS.2163_mRNA and bin20.fa_assembly.RAST.CDS.2163 | -
D-fructose-1,6-bisphosphate D-glyceraldehyde-3-phosphate-lyase (glycerone-phosphate-forming) | D-fructose-1,6-bisphosphate <-> Glycerone-phosphate + Glyceraldehyde3-phosphate | cytosol | 4.1.2.13 | bin20.fa_assembly.RAST.CDS.583 and bin20.fa_assembly.RAST.CDS.583_mRNA | -